# Metabolic pathways - Proteiniborus sp. MB09-C3 (part 2 of 3)
KEGG pathway prom01100
Organism: Proteiniborus sp. MB09-C3 (Prokaryotes > Bacteria > Clostridia > Proteiniborus)
Projected from a reference pathway through KEGG orthologs, so not all of it need apply to this organism.
Only part of this genome's gene assignments is listed here.

C5 isoprenoid biosynthesis, non-mevalonate pathway (module M00096, partly present):
5. 2-Phospho-4-(cytidine 5'-diphospho)-2-C-methyl-D-erythritol <=> 2-C-Methyl-D-erythritol 2,4-cyclodiphosphate. 2-Phospho-4-(cytidine 5'-diphospho)-2-C-methyl-D-erythritol <=> 2-C-Methyl-D-erythritol 2,4-cyclodiphosphate + CMP (R05637, EC 4.6.1.12). Catalysed by 2-C-methyl-D-erythritol 2,4-cyclodiphosphate synthase: ispF (QO263_05240).
6. 2-C-Methyl-D-erythritol 2,4-cyclodiphosphate <=> 1-Hydroxy-2-methyl-2-butenyl 4-diphosphate. 2-C-Methyl-D-erythritol 2,4-cyclodiphosphate + 2 Reduced ferredoxin <=> 1-Hydroxy-2-methyl-2-butenyl 4-diphosphate + H2O + 2 Oxidized ferredoxin (R08689, EC 1.17.7.1). Catalysed by (E)-4-hydroxy-3-methylbut-2-enyl-diphosphate synthase: ispG (QO263_12105). Alternatively: 1-Hydroxy-2-methyl-2-butenyl 4-diphosphate + H2O + Oxidized flavodoxin <=> 2-C-Methyl-D-erythritol 2,4-cyclodiphosphate + Reduced flavodoxin (R10859, EC 1.17.7.3). Catalysed by (E)-4-hydroxy-3-methylbut-2-enyl-diphosphate synthase: ispG.
7. 1-Hydroxy-2-methyl-2-butenyl 4-diphosphate <=> Isopentenyl diphosphate. Reaction R05884.
8. Isopentenyl diphosphate <=> Dimethylallyl diphosphate. Reaction R01123.

Deoxyribonucleotide biosynthesis, ADP/GDP/CDP/UDP => dATP/dGTP/dCTP/dUTP (module M00053, partly present):
1. ADP <=> dADP. Reaction R02017.
2. dADP <=> dATP. ATP + dADP <=> ADP + dATP (R01137, EC 2.7.4.6). Catalysed by nucleoside-diphosphate kinase: ndk (QO263_05235).
3. New starting compound: GDP <=> dGDP. Reaction R02019.
4. dGDP <=> dGTP. ATP + dGDP <=> ADP + dGTP (R01857, EC 2.7.4.6). Catalysed by nucleoside-diphosphate kinase: ndk.
5. New starting compound: CDP <=> dCDP. Reaction R02024.
6. dCDP <=> dCTP. ATP + dCDP <=> ADP + dCTP (R02326, EC 2.7.4.6). Catalysed by nucleoside-diphosphate kinase: ndk.
7. New starting compound: UDP <=> dUDP. Reaction R02018.
8. dUDP <=> dUTP. ATP + dUDP <=> ADP + dUTP (R02331, EC 2.7.4.6). Catalysed by nucleoside-diphosphate kinase: ndk.

Pyrimidine deoxyribonucleotide biosynthesis, UDP => dTTP (module M00938, partly present):
1. UDP <=> dUDP. Reaction R02018.
2. dUDP <=> dUTP. Reaction R02331 (ndk), as in step 8 of module M00053.
3. dUTP <=> dUMP. Reaction R02100.
4. dUMP <=> dTMP. 5,10-Methylenetetrahydrofolate + dUMP + NADPH + H+ <=> Tetrahydrofolate + dTMP + NADP+ (R06613, EC 2.1.1.148). Catalysed by thymidylate synthase (FAD): thyX (QO263_05285).
5. dTMP <=> dTDP. ATP + dTMP <=> ADP + dTDP (R02094, EC 2.7.4.9). Catalysed by dTMP kinase: tmk (QO263_00940).
6. dTDP <=> dTTP. ATP + dTDP <=> ADP + dTTP (R02093, EC 2.7.4.6). Catalysed by nucleoside-diphosphate kinase: ndk.

Adenine ribonucleotide degradation, AMP => Urate (module M00958, partly present):
1. AMP <=> IMP. Reaction R00181.
2. IMP <=> Inosine. IMP + H2O <=> Inosine + Orthophosphate (R01126, EC 3.1.3.5). Catalysed by 5'/3'-nucleotidase: surE (QO263_01865).
3. From the substrate of step 1: AMP <=> Adenosine. AMP + H2O <=> Adenosine + Orthophosphate (R00183, EC 3.1.3.5). Catalysed by 5'/3'-nucleotidase: surE.
4. Adenosine <=> Inosine. Adenosine + H2O <=> Inosine + Ammonia (R01560, EC 3.5.4.4). Catalysed by purine-nucleoside/S-methyl-5'-thioadenosine phosphorylase / adenosine deaminase: pgeF (QO263_13865).
5. Inosine <=> Hypoxanthine. Inosine + Orthophosphate <=> Hypoxanthine + alpha-D-Ribose 1-phosphate (R01863, EC 2.4.2.1). Catalysed by purine-nucleoside phosphorylase: QO263_06935, QO263_12510, QO263_12515; purine-nucleoside/S-methyl-5'-thioadenosine phosphorylase / adenosine deaminase: pgeF.
6. Hypoxanthine <=> Xanthine. Reaction R01768 or R01769.
7. Xanthine <=> Urate. Reaction R02103 or R02107.

C10-C20 isoprenoid biosynthesis, bacteria (module M00364, partly present):
1. Dimethylallyl diphosphate + Isopentenyl diphosphate <=> Geranyl diphosphate. Dimethylallyl diphosphate + Isopentenyl diphosphate <=> Diphosphate + Geranyl diphosphate (R01658, EC 2.5.1.1). Catalysed by geranylgeranyl diphosphate synthase, type II: QO263_12605.
2. Geranyl diphosphate + Isopentenyl diphosphate <=> trans,trans-Farnesyl diphosphate. Geranyl diphosphate + Isopentenyl diphosphate <=> Diphosphate + trans,trans-Farnesyl diphosphate (R02003, EC 2.5.1.10). Catalysed by geranylgeranyl diphosphate synthase, type II: QO263_12605.
3. trans,trans-Farnesyl diphosphate + Isopentenyl diphosphate <=> Geranylgeranyl diphosphate. trans,trans-Farnesyl diphosphate + Isopentenyl diphosphate <=> Diphosphate + Geranylgeranyl diphosphate (R02061, EC 2.5.1.29). Catalysed by geranylgeranyl diphosphate synthase, type II: QO263_12605.

Guanine ribonucleotide biosynthesis, IMP => GDP,GTP (module M00050, partly present):
1. IMP <=> Xanthosine 5'-phosphate. IMP + NAD+ + H2O <=> Xanthosine 5'-phosphate + NADH + H+ (R01130, EC 1.1.1.205). Catalysed by IMP dehydrogenase: guaB (QO263_17950).
2. Xanthosine 5'-phosphate <=> GMP. Reaction R01230 or R01231.
3. GMP <=> GDP. ATP + GMP <=> ADP + GDP (R00332, EC 2.7.4.8). Catalysed by guanylate kinase: gmk (QO263_11585).
4. GDP <=> GTP. ATP + GDP <=> ADP + GTP (R00330, EC 2.7.4.6). Catalysed by nucleoside-diphosphate kinase: ndk.

Pyrimidine ribonucleotide biosynthesis, UMP => UDP/UTP,CDP/CTP (module M00052, partly present):
1. UMP <=> UDP. ATP + UMP <=> ADP + UDP (R00158, EC 2.7.4.22). Catalysed by uridylate kinase: pyrH (QO263_12070).
2. UDP <=> UTP. ATP + UDP <=> ADP + UTP (R00156, EC 2.7.4.6). Catalysed by nucleoside-diphosphate kinase: ndk.
3. UTP <=> CTP. Reaction R00571 or R00573.
4. CTP <=> CDP. ATP + CDP <=> ADP + CTP (R00570, EC 2.7.4.6). Catalysed by nucleoside-diphosphate kinase: ndk.

Guanine ribonucleotide degradation, GMP => Urate (module M00959, partly present):
1. GMP <=> Guanosine. GMP + H2O <=> Guanosine + Orthophosphate (R01227, EC 3.1.3.5). Catalysed by 5'/3'-nucleotidase: surE.
2. Guanosine <=> Guanine. Guanosine + Orthophosphate <=> Guanine + alpha-D-Ribose 1-phosphate (R02147, EC 2.4.2.1). Catalysed by purine-nucleoside phosphorylase: QO263_06935, QO263_12510, QO263_12515; purine-nucleoside/S-methyl-5'-thioadenosine phosphorylase / adenosine deaminase: pgeF.
3. Guanine <=> Xanthine. Guanine + H2O <=> Xanthine + Ammonia (R01676, EC 3.5.4.3). Catalysed by guanine deaminase: guaD (QO263_05130).
4. Xanthine <=> Urate. Reaction R02103 or R02107.

UDP-GalNAcA biosynthesis, UDP-GlcNAc => UDP-GalNAcA (module M01036, partly present):
1. UDP-N-acetyl-alpha-D-glucosamine <=> UDP-N-acetyl-2-amino-2-deoxy-D-glucuronate. Reaction R00421.
2. UDP-N-acetyl-2-amino-2-deoxy-D-glucuronate <=> UDP-N-acetyl-D-galactosaminuronic acid (R08706, EC 5.1.3.45). Catalysed by UDP-N-acetylglucosamine/UDP-N-acetyl-alpha-D-glucosaminouronate 4-epimerase: QO263_13720.
3. From the substrate of step 1: UDP-N-acetyl-alpha-D-glucosamine <=> UDP-N-acetyl-D-galactosamine (R00418, EC 5.1.3.7). Catalysed by UDP-N-acetylglucosamine/UDP-N-acetyl-alpha-D-glucosaminouronate 4-epimerase: QO263_13720.
4. UDP-N-acetyl-D-galactosamine <=> UDP-N-acetyl-D-galactosaminuronic acid. Reaction R06894.

Further reactions:
- Hexanoyl-CoA <=> trans-Hex-2-enoyl-CoA. Hexanoyl-CoA + FAD <=> trans-Hex-2-enoyl-CoA + FADH2 (R04751, EC 1.3.8.1). Catalysed by butyryl-CoA dehydrogenase: QO263_17895, QO263_18115.
- 3-Oxohexanoyl-CoA <=> Butanoyl-CoA + Acetyl-CoA. Acetyl-CoA + Butanoyl-CoA <=> CoA + 3-Oxohexanoyl-CoA (R01177, EC 2.3.1.9). Catalysed by acetyl-CoA C-acetyltransferase: QO263_00270, QO263_00275, QO263_00300, QO263_00755, QO263_05165, QO263_09645, QO263_15240.
- Butanoyl-CoA <=> Crotonoyl-CoA. Butanoyl-CoA + FAD <=> FADH2 + Crotonoyl-CoA (R01175, EC 1.3.8.1). Catalysed by butyryl-CoA dehydrogenase: QO263_17895, QO263_18115.
- Acetoacetyl-CoA <=> Acetyl-CoA. 2 Acetyl-CoA <=> CoA + Acetoacetyl-CoA (R00238, EC 2.3.1.9). Catalysed by acetyl-CoA C-acetyltransferase: QO263_00270, QO263_00275, QO263_00300, QO263_00755, QO263_05165, QO263_09645, QO263_15240.
- (S)-Methylmalonyl-CoA <=> (R)-Methylmalonyl-CoA. (R)-Methylmalonyl-CoA <=> (S)-Methylmalonyl-CoA (R02765, EC 5.1.99.1). Catalysed by methylmalonyl-CoA/ethylmalonyl-CoA epimerase: mce (QO263_04965).
- (R)-Methylmalonyl-CoA <=> Succinyl-CoA (R00833, EC 5.4.99.2). Catalysed by methylmalonyl-CoA mutase, C-terminal domain: QO263_04955.
- Malonyl-CoA + Acyl-carrier protein <=> Malonyl-[acyl-carrier protein]. Malonyl-CoA + Acyl-carrier protein <=> CoA + Malonyl-[acyl-carrier protein] (R01626, EC 2.3.1.39). Catalysed by [acyl-carrier-protein] S-malonyltransferase: fabD (QO263_11745).
- Pyruvate <=> Phosphoenolpyruvate. ATP + Pyruvate + H2O <=> AMP + Phosphoenolpyruvate + Orthophosphate (R00199, EC 2.7.9.2). Catalysed by pyruvate, water dikinase: ppsA (QO263_15455).
- Succinyl-CoA <=> 2-Oxoglutarate. 2 Reduced ferredoxin + Succinyl-CoA + CO2 + 2 H+ <=> 2 Oxidized ferredoxin + 2-Oxoglutarate + CoA (R01197, EC 1.2.7.11, 1.2.7.3). Catalysed by 2-oxoglutarate/2-oxoacid ferredoxin oxidoreductase subunit alpha: QO263_06295, QO263_12430; 2-oxoglutarate/2-oxoacid ferredoxin oxidoreductase subunit beta: QO263_06300, QO263_12425.
- (2S)-Ethylmalonyl-CoA <=> (2R)-Ethylmalonyl-CoA (R09979, EC 5.1.99.1). Catalysed by methylmalonyl-CoA/ethylmalonyl-CoA epimerase: mce.
- L-Glutamate <=> L-threo-3-Methylaspartate. L-threo-3-Methylaspartate <=> L-Glutamate (R00262, EC 5.4.99.1). Catalysed by methylaspartate mutase sigma subunit: glmS (QO263_09905); methylaspartate mutase epsilon subunit: QO263_09915.
- L-threo-3-Methylaspartate <=> Mesaconate. L-threo-3-Methylaspartate <=> Mesaconate + Ammonia (R03696, EC 4.3.1.2). Catalysed by methylaspartate ammonia-lyase: QO263_09920.
- L-Methionine <=> S-Adenosyl-L-methionine. Orthophosphate + Diphosphate + S-Adenosyl-L-methionine <=> ATP + L-Methionine + H2O (R00177, EC 2.5.1.6). Catalysed by S-adenosylmethionine synthetase: metK (QO263_18500).
- 5'-Methylthioadenosine <=> S-Methyl-5-thio-D-ribose 1-phosphate. 5'-Methylthioadenosine + Orthophosphate <=> Adenine + S-Methyl-5-thio-D-ribose 1-phosphate (R01402, EC 2.4.2.28). Catalysed by purine-nucleoside/S-methyl-5'-thioadenosine phosphorylase / adenosine deaminase: pgeF.
- S-Methyl-5-thio-D-ribose 1-phosphate <=> S-Methyl-5-thio-D-ribulose 1-phosphate (R04420, EC 5.3.1.23). Catalysed by methylthioribose-1-phosphate isomerase: mtnA (QO263_06945).
- (1R,6R)-6-Hydroxy-2-succinylcyclohexa-2,4-diene-1-carboxylate <=> 2-Succinylbenzoate. 2-Succinylbenzoate + H2O <=> (1R,6R)-6-Hydroxy-2-succinylcyclohexa-2,4-diene-1-carboxylate (R04031, EC 4.2.1.113). Catalysed by o-succinylbenzoate synthase: menC (QO263_18190).
- Precorrin 3B <=> Precorrin 4. S-Adenosyl-L-methionine + Precorrin 3B <=> S-Adenosyl-L-homocysteine + Precorrin 4 (R05180, EC 2.1.1.131). Catalysed by precorrin-3B C17-methyltransferase / cobalt-factor III methyltransferase: cobJ.
- Precorrin 4 <=> Precorrin 5. S-Adenosyl-L-methionine + Precorrin 4 <=> S-Adenosyl-L-homocysteine + Precorrin 5 (R05181, EC 2.1.1.133). Catalysed by precorrin-4/cobalt-precorrin-4 C11-methyltransferase: cobM.
- Precorrin 6X <=> Precorrin 6Y. Precorrin 6Y + NADP+ <=> Precorrin 6X + NADPH + H+ (R05150, EC 1.3.1.54). Catalysed by precorrin-6A/cobalt-precorrin-6A reductase: cobK.
- Precorrin 8X <=> Hydrogenobyrinate (R05177, EC 5.4.99.61). Catalysed by precorrin-8X/cobalt-precorrin-8 methylmutase: QO263_17165.
- 3-(Imidazol-4-yl)-2-oxopropyl phosphate <=> L-Histidinol phosphate. L-Histidinol phosphate + 2-Oxoglutarate <=> 3-(Imidazol-4-yl)-2-oxopropyl phosphate + L-Glutamate (R03243, EC 2.6.1.9). Catalysed by histidinol-phosphate aminotransferase: hisC (QO263_05175).
- L-Histidinol phosphate <=> L-Histidinol. L-Histidinol phosphate + H2O <=> L-Histidinol + Orthophosphate (R03013, EC 3.1.3.15). Catalysed by histidinol-phosphatase (PHP family): QO263_09960.
- Glycine <=> L-Serine. 5,10-Methylenetetrahydrofolate + Glycine + H2O <=> Tetrahydrofolate + L-Serine (R00945, EC 2.1.2.1). Catalysed by glycine hydroxymethyltransferase: glyA (QO263_11460).
- alpha-D-Glucose 6-phosphate <=> beta-D-Glucose 6-phosphate (R02739, EC 5.3.1.9). Catalysed by glucose-6-phosphate isomerase: QO263_04765.
- L-Glutamate <=> L-Glutamyl-tRNA(Glu). tRNA(Glu) + L-Glutamate + ATP <=> L-Glutamyl-tRNA(Glu) + Diphosphate + AMP (R05578, EC 6.1.1.17, 6.1.1.24). Catalysed by glutamyl-tRNA synthetase: gltX (QO263_09525); nondiscriminating glutamyl-tRNA synthetase: gltX (QO263_05265).
- Malonyl-[acp] methyl ester <=> 3-Ketoglutaryl-[acp] methyl ester. Malonyl-[acp] methyl ester + Malonyl-[acyl-carrier protein] <=> 3-Ketoglutaryl-[acp] methyl ester + CO2 + Acyl-carrier protein (R10115, EC 2.3.1.179). Catalysed by 3-oxoacyl-[acyl-carrier-protein] synthase II: fabF.
- 3-Hydroxyglutaryl-[acp] methyl ester <=> Enoylglutaryl-[acp] methyl ester. 3-Hydroxyglutaryl-[acp] methyl ester <=> Enoylglutaryl-[acp] methyl ester + H2O (R10117, EC 4.2.1.59). Catalysed by 3-hydroxyacyl-[acyl-carrier-protein] dehydratase: fabZ.
- Glutaryl-[acp] methyl ester <=> 3-Ketopimeloyl-[acp] methyl ester. Glutaryl-[acp] methyl ester + Malonyl-[acyl-carrier protein] <=> 3-Ketopimeloyl-[acp] methyl ester + CO2 + Acyl-carrier protein (R10119, EC 2.3.1.179). Catalysed by 3-oxoacyl-[acyl-carrier-protein] synthase II: fabF.
- 3-Hydroxypimeloyl-[acp] methyl ester <=> Enoylpimeloyl-[acp] methyl ester. 3-Hydroxypimeloyl-[acp] methyl ester <=> Enoylpimeloyl-[acp] methyl ester + H2O (R10121, EC 4.2.1.59). Catalysed by 3-hydroxyacyl-[acyl-carrier-protein] dehydratase: fabZ.
- Uridine <=> alpha-D-Ribose 1-phosphate. Uridine + Orthophosphate <=> Uracil + alpha-D-Ribose 1-phosphate (R01876, EC 2.4.2.2, 2.4.2.3). Catalysed by pyrimidine-nucleoside phosphorylase: QO263_12505; uridine phosphorylase: QO263_16185.
- D-Ribulose 1-phosphate <=> Glycerone phosphate. D-Ribulose 1-phosphate <=> Glycerone phosphate + Glycolaldehyde (R12696, EC 4.1.2.17). Catalysed by L-fuculose-phosphate aldolase: QO263_06960.
- Riboflavin <=> FMN. ATP + Riboflavin <=> ADP + FMN (R00549, EC 2.7.1.26). Catalysed by riboflavin kinase / FMN adenylyltransferase: QO263_12165.
- FMN <=> FAD. ATP + FMN <=> Diphosphate + FAD (R00161, EC 2.7.7.2). Catalysed by riboflavin kinase / FMN adenylyltransferase: QO263_12165.
- Adenylyl-[sulfur-carrier protein] <=> Thiocarboxy-[sulfur-carrier protein]. [Enzyme]-S-sulfanylcysteine + Adenylyl-[sulfur-carrier protein] + Reduced acceptor <=> AMP + Thiocarboxy-[sulfur-carrier protein] + [Enzyme]-cysteine + Acceptor (R07461, EC 2.8.1.4). Catalysed by tRNA uracil 4-sulfurtransferase: thiI (QO263_14325).
- 4-Amino-5-hydroxymethyl-2-methylpyrimidine diphosphate + 2-(2-Carboxy-4-methylthiazol-5-yl)ethyl phosphate <=> Thiamin monophosphate. 4-Amino-5-hydroxymethyl-2-methylpyrimidine diphosphate + 2-(2-Carboxy-4-methylthiazol-5-yl)ethyl phosphate <=> Thiamin monophosphate + Diphosphate + CO2 (R10712, EC 2.5.1.3). Catalysed by thiamine-phosphate pyrophosphorylase: thiE.
- L-Aspartate <=> 4-Phospho-L-aspartate. ATP + L-Aspartate <=> ADP + 4-Phospho-L-aspartate (R00480, EC 2.7.2.4). Catalysed by aspartate kinase: dapG (QO263_12195).
- (2S,4S)-4-Hydroxy-2,3,4,5-tetrahydrodipicolinate <=> 2,3,4,5-Tetrahydrodipicolinate. 2,3,4,5-Tetrahydrodipicolinate + NAD+ + H2O <=> (2S,4S)-4-Hydroxy-2,3,4,5-tetrahydrodipicolinate + NADH + H+ (R04198, EC 1.17.1.8). Catalysed by 4-hydroxy-tetrahydrodipicolinate reductase: dapB (QO263_15165).
- (2S,4S)-4-Hydroxy-2,3,4,5-tetrahydrodipicolinate <=> 2,3,4,5-Tetrahydrodipicolinate. 2,3,4,5-Tetrahydrodipicolinate + NADP+ + H2O <=> (2S,4S)-4-Hydroxy-2,3,4,5-tetrahydrodipicolinate + NADPH + H+ (R04199, EC 1.17.1.8). Catalysed by 4-hydroxy-tetrahydrodipicolinate reductase: dapB.
- L-Cystathionine <=> L-Homocysteine. L-Cystathionine + H2O <=> L-Homocysteine + Ammonia + Pyruvate (R01286, EC 4.4.1.13). Catalysed by cysteine-S-conjugate beta-lyase: QO263_08645.
- Adenosyl cobyrinate hexaamide <=> Adenosyl cobinamide. ATP + Adenosyl cobyrinate hexaamide + (R)-1-Aminopropan-2-ol <=> ADP + Orthophosphate + Adenosyl cobinamide (R07302, EC 6.3.1.10). Catalysed by adenosylcobinamide-phosphate synthase: cbiB (QO263_17205).
- Adenosyl cobinamide <=> Adenosyl cobinamide phosphate. Adenosyl cobinamide + ATP <=> Adenosyl cobinamide phosphate + ADP (R05221, EC 2.7.1.156). Catalysed by adenosylcobinamide kinase / adenosylcobinamide-phosphate guanylyltransferase: cobU (QO263_17180).
- Adenosyl cobinamide <=> Adenosyl cobinamide phosphate. Adenosyl cobinamide + GTP <=> Adenosyl cobinamide phosphate + GDP (R06558, EC 2.7.1.156). Catalysed by adenosylcobinamide kinase / adenosylcobinamide-phosphate guanylyltransferase: cobU.
- Adenosyl cobyrinate hexaamide <=> Adenosyl cobinamide phosphate. Adenosyl cobyrinate hexaamide + D-1-Aminopropan-2-ol O-phosphate + ATP <=> Adenosyl cobinamide phosphate + ADP + Orthophosphate (R06529, EC 6.3.1.10). Catalysed by adenosylcobinamide-phosphate synthase: cbiB.
- Adenosyl cobinamide phosphate <=> Adenosine-GDP-cobinamide. Adenosyl cobinamide phosphate + GTP <=> Adenosine-GDP-cobinamide + Diphosphate (R05222, EC 2.7.7.62). Catalysed by adenosylcobinamide kinase / adenosylcobinamide-phosphate guanylyltransferase: cobU.
- Adenosine-GDP-cobinamide + alpha-Ribazole <=> Cobamide coenzyme. Cobamide coenzyme + GMP <=> Adenosine-GDP-cobinamide + alpha-Ribazole (R05223, EC 2.7.8.26). Catalysed by adenosylcobinamide-GDP ribazoletransferase: cobS (QO263_17175).
- Nicotinate D-ribonucleotide <=> Deamino-NAD+. ATP + Nicotinate D-ribonucleotide <=> Diphosphate + Deamino-NAD+ (R03005, EC 2.7.7.18). Catalysed by nicotinate-nucleotide adenylyltransferase: nadD (QO263_10660).
- Deamino-NAD+ <=> NAD+. ATP + Deamino-NAD+ + Ammonia <=> AMP + Diphosphate + NAD+ (R00189, EC 6.3.1.5). Catalysed by NAD+ synthase: nadE (QO263_11270).
- Oxaloacetate <=> L-Aspartate. L-Aspartate + 2-Oxoglutarate <=> Oxaloacetate + L-Glutamate (R00355, EC 2.6.1.1). Catalysed by aspartate aminotransferase: QO263_12250.
- Anthraniloyl-CoA <=> 2-Methylquinolin-4-ol. Anthraniloyl-CoA + 2 Malonyl-CoA <=> 2-Methylquinolin-4-ol + 3 CO2 + 3 CoA (R12049, EC 2.3.1.-). Catalysed by acyl carrier protein: acpP (QO263_11755).
- Indoleglycerol phosphate <=> Indole. Indoleglycerol phosphate <=> Indole + D-Glyceraldehyde 3-phosphate (R02340, EC 4.2.1.20). Catalysed by tryptophan synthase alpha chain: QO263_16170.
- Acetyl phosphate <=> Acetyl-CoA. Acetyl-CoA + Orthophosphate <=> CoA + Acetyl phosphate (R00230, EC 2.3.1.8). Catalysed by putative phosphotransacetylase: QO263_14045.
- Thiamin monophosphate <=> Thiamine. Thiamin monophosphate + H2O <=> Thiamine + Orthophosphate (R02135, EC 3.1.3.100). Catalysed by ribosome biogenesis GTPase / thiamine phosphate phosphatase: rsgA (QO263_04305), rsgA (QO263_10790), rsgA (QO263_11640).
- Carbamoyl phosphate <=> N-Carbamoyl-L-aspartate. Carbamoyl phosphate + L-Aspartate <=> Orthophosphate + N-Carbamoyl-L-aspartate (R01397, EC 2.1.3.2). Catalysed by aspartate carbamoyltransferase catalytic subunit: pyrB (QO263_15425); aspartate carbamoyltransferase regulatory subunit: QO263_15420.
- (S)-Dihydroorotate <=> Orotate. (S)-Dihydroorotate + NAD+ <=> Orotate + H+ + NADH (R01869, EC 1.3.1.14). Catalysed by dihydroorotate dehydrogenase electron transfer subunit: QO263_15405.
- Orotate + 5-Phospho-alpha-D-ribose 1-diphosphate <=> Orotidine 5'-phosphate. Orotidine 5'-phosphate + Diphosphate <=> Orotate + 5-Phospho-alpha-D-ribose 1-diphosphate (R01870, EC 2.4.2.10). Catalysed by orotate phosphoribosyltransferase: pyrE (QO263_15395).
- Orotidine 5'-phosphate <=> UMP. Orotidine 5'-phosphate <=> UMP + CO2 (R00965, EC 4.1.1.23). Catalysed by orotidine-5'-phosphate decarboxylase: pyrF (QO263_15410).
- (S)-Allantoin <=> Allantoate. (S)-Allantoin + H2O <=> Allantoate (R02425, EC 3.5.2.5). Catalysed by allantoinase: pyrC (QO263_02250).
- L-Serine <=> O-Acetyl-L-serine. L-Serine + Acetyl-CoA <=> O-Acetyl-L-serine + CoA (R00586, EC 2.3.1.30). Catalysed by serine O-acetyltransferase: cysE (QO263_05270).
- Ammonia <=> L-Glutamine. ATP + L-Glutamate + Ammonia <=> ADP + Orthophosphate + L-Glutamine (R00253, EC 6.3.1.2). Catalysed by glutamine synthetase: glnA (QO263_07005).
- Carbamoyl phosphate <=> L-Citrulline. Carbamoyl phosphate + L-Ornithine <=> Orthophosphate + L-Citrulline (R01398, EC 2.1.3.3). Catalysed by ornithine carbamoyltransferase: argF (QO263_10910).
- Indoleglycerol phosphate <=> L-Tryptophan. L-Serine + Indoleglycerol phosphate <=> L-Tryptophan + D-Glyceraldehyde 3-phosphate + H2O (R02722, EC 4.2.1.20). Catalysed by tryptophan synthase alpha chain: QO263_16170.
- D-glycero-beta-D-manno-Heptose 1,7-bisphosphate <=> D-glycero-beta-D-manno-Heptose 1-phosphate. D-glycero-beta-D-manno-Heptose 1,7-bisphosphate + H2O <=> D-glycero-beta-D-manno-Heptose 1-phosphate + Orthophosphate (R05647, EC 3.1.3.82). Catalysed by D-glycero-D-manno-heptose 1,7-bisphosphate phosphatase: QO263_15690, QO263_16845.
- L-Tyrosine <=> 3-(4-Hydroxyphenyl)pyruvate. L-Tyrosine + 2-Oxoglutarate <=> 3-(4-Hydroxyphenyl)pyruvate + L-Glutamate (R00734, EC 2.6.1.1, 2.6.1.9). Catalysed by aspartate aminotransferase: QO263_12250; histidinol-phosphate aminotransferase: hisC.
- Propanoyl-CoA <=> Propenoyl-CoA. Electron-transferring flavoprotein + Propanoyl-CoA <=> Reduced electron-transferring flavoprotein + Propenoyl-CoA (R04432, EC 1.3.8.1). Catalysed by butyryl-CoA dehydrogenase: QO263_17895, QO263_18115.
- GTP <=> (8S)-3',8-Cyclo-7,8-dihydroguanosine 5'-triphosphate. GTP + S-Adenosyl-L-methionine + Reduced acceptor <=> (8S)-3',8-Cyclo-7,8-dihydroguanosine 5'-triphosphate + 5'-Deoxyadenosine + L-Methionine + Acceptor (R09394, EC 4.1.99.22). Catalysed by GTP 3',8-cyclase: moaA (QO263_02315).
- (8S)-3',8-Cyclo-7,8-dihydroguanosine 5'-triphosphate <=> Precursor Z. (8S)-3',8-Cyclo-7,8-dihydroguanosine 5'-triphosphate + H2O <=> Precursor Z + Diphosphate (R11372, EC 4.6.1.17). Catalysed by cyclic pyranopterin monophosphate synthase: moaC (QO263_02310).
- L-Serine <=> Pyruvate. L-Serine <=> Pyruvate + Ammonia (R00220, EC 4.3.1.17). Catalysed by L-serine dehydratase: sdaAB (QO263_09095), sdaAA (QO263_09100).
- dTDP-glucose <=> dTDP-4-oxo-6-deoxy-D-glucose. dTDP-glucose <=> dTDP-4-oxo-6-deoxy-D-glucose + H2O (R06513, EC 4.2.1.46). Catalysed by dTDP-glucose 4,6-dehydratase: rfbB (QO263_18350).
- ADP <=> ATP. ATP + NDP <=> ADP + Nucleoside triphosphate (R00331, EC 2.7.4.6). Catalysed by nucleoside-diphosphate kinase: ndk.
- (R)-2-Methylmalate <=> 2-Methylmaleate. (R)-2-Methylmalate <=> 2-Methylmaleate + H2O (R03896, EC 4.2.1.35). Catalysed by 3-isopropylmalate/(R)-2-methylmalate dehydratase large subunit: QO263_18045.
- 2-Methylmaleate <=> D-erythro-3-Methylmalate. 2-Methylmaleate + H2O <=> D-erythro-3-Methylmalate (R03898, EC 4.2.1.35). Catalysed by 3-isopropylmalate/(R)-2-methylmalate dehydratase large subunit: QO263_18045.
- UDP-alpha-D-galactose <=> UDP-glucose. UDP-glucose <=> UDP-alpha-D-galactose (R00291, EC 5.1.3.2). Catalysed by UDP-glucose 4-epimerase: galE (QO263_10805).
- cis,cis-Muconate <=> (S)-5-Oxo-2,5-dihydrofuran-2-acetate (R06989, EC 5.5.1.1). Catalysed by muconate cycloisomerase: QO263_00760.
- UDP-2-acetamido-2,6-dideoxy-beta-L-talose <=> UDP-N-acetyl-beta-L-fucosamine (R10676, EC 5.1.3.28). Catalysed by UDP-N-acetyl-L-fucosamine synthase: wecB (QO263_18775).
- D-glycero-alpha-D-manno-Heptose 1,7-bisphosphate <=> D-glycero-alpha-D-manno-Heptose 1-phosphate. D-glycero-alpha-D-manno-Heptose 1,7-bisphosphate + H2O <=> D-glycero-alpha-D-manno-Heptose 1-phosphate + Orthophosphate (R09771, EC 3.1.3.83). Catalysed by D-glycero-D-manno-heptose 1,7-bisphosphate phosphatase: QO263_15690, QO263_16845.
- O-Phospho-L-serine <=> L-Serine. O-Phospho-L-serine + H2O <=> L-Serine + Orthophosphate (R00582, EC 3.1.3.3). Catalysed by phosphoserine phosphatase: QO263_12410.
- Phenylpyruvate <=> L-Phenylalanine. L-Phenylalanine + 2-Oxoglutarate <=> Phenylpyruvate + L-Glutamate (R00694, EC 2.6.1.1, 2.6.1.9). Catalysed by aspartate aminotransferase: QO263_12250; histidinol-phosphate aminotransferase: hisC.
- alpha-Isopropylmalate <=> 2-Isopropylmaleate + H2O (R03968, EC 4.2.1.33). Catalysed by 3-isopropylmalate/(R)-2-methylmalate dehydratase large subunit: QO263_18045.
- (2R,3S)-3-Isopropylmalate <=> 2-Isopropylmaleate + H2O (R04001, EC 4.2.1.33). Catalysed by 3-isopropylmalate/(R)-2-methylmalate dehydratase large subunit: QO263_18045.
- L-Ornithine <=> D-Ornithine (R00672, EC 5.1.1.12). Catalysed by ornithine racemase: orr (QO263_13825).
- L-Glutamate 5-semialdehyde <=> L-Glutamate. L-Glutamate 5-semialdehyde + NADP+ + H2O <=> L-Glutamate + NADPH + H+ (R13148, EC 1.2.1.88). Catalysed by 1-pyrroline-5-carboxylate dehydrogenase: pruA (QO263_01345).
- D-Glucose 1-phosphate <=> D-Glucose 6-phosphate (R08639, EC 5.4.2.2). Catalysed by phosphoglucomutase: QO263_18555.
- UDP-N-acetyl-alpha-D-glucosamine <=> UDP-N-acetyl-D-mannosamine (R00420, EC 5.1.3.14). Catalysed by UDP-N-acetylglucosamine 2-epimerase (non-hydrolysing): wecB (QO263_00310).
- Ubiquinone + NADH + H+ => Ubiquinol + NAD+. Ubiquinone + NADH + H+ + 4 H+ <=> Ubiquinol + NAD+ + 4 H+ (R11945, EC 7.1.1.2). Catalysed by NADH-quinone oxidoreductase subunit F: nuoF (QO263_06550).
- 2-Oxoadipate <=> Glutaryl-CoA. 2-Oxoadipate + CoA + NAD+ <=> Glutaryl-CoA + CO2 + NADH + H+ (R01933, EC 1.2.1.-). Catalysed by dihydrolipoyl dehydrogenase: lpdA.
- Malonyl-[acyl-carrier protein] + Hexadecanoyl-[acp] <=> 3-Oxostearoyl-[acp]. Hexadecanoyl-[acp] + Malonyl-[acyl-carrier protein] <=> 3-Oxostearoyl-[acp] + Acyl-carrier protein + CO2 (R07762, EC 2.3.1.179). Catalysed by 3-oxoacyl-[acyl-carrier-protein] synthase II: fabF.
- (3R)-3-Hydroxyoctadecanoyl-[acyl-carrier protein] <=> (2E)-Octadecenoyl-[acp]. (3R)-3-Hydroxyoctadecanoyl-[acyl-carrier protein] <=> (2E)-Octadecenoyl-[acp] + H2O (R07764, EC 2.3.1.-, 4.2.1.-). Catalysed by 3-hydroxyacyl-[acyl-carrier-protein] dehydratase: fabZ.
- (2E)-Octadecenoyl-[acp] <=> Octadecanoyl-[acyl-carrier protein]. (2E)-Octadecenoyl-[acp] + NADH + H+ <=> Octadecanoyl-[acyl-carrier protein] + NAD+ (R07765, EC 1.3.1.9). Catalysed by enoyl-[acyl-carrier protein] reductase II: fabK.
- Octanoic acid <=> [Lipoyl-carrier protein E2]-N6-octanoyl-L-lysine. ATP + Octanoic acid + Lipoyl-carrier protein E2 <=> [Lipoyl-carrier protein E2]-N6-octanoyl-L-lysine + AMP + Diphosphate (R12429, EC 6.3.1.20). Catalysed by lipoate---protein ligase: QO263_06800.
- Butanoyl-CoA <=> Acetoacetyl-CoA. Butanoyl-CoA + Acetoacetate <=> Butanoic acid + Acetoacetyl-CoA (R01365, EC 2.8.3.9). Catalysed by acetate CoA/acetoacetate CoA-transferase alpha subunit: QO263_00260, atoD (QO263_00295), QO263_15230; acetate CoA/acetoacetate CoA-transferase beta subunit: QO263_00255, QO263_00290, QO263_00765.
- Acetoacetyl-CoA <=> Acetoacetate. Acetoacetyl-CoA + Acetate <=> Acetoacetate + Acetyl-CoA (R01359, EC 2.8.3.8). Catalysed by acetate CoA/acetoacetate CoA-transferase alpha subunit: QO263_00260, atoD, QO263_15230; acetate CoA/acetoacetate CoA-transferase beta subunit: QO263_00255, QO263_00290, QO263_00765.
- Propanoyl-CoA <=> Propanoyl phosphate. Propanoyl-CoA + Orthophosphate <=> Propanoyl phosphate + CoA (R00921, EC 2.3.1.8). Catalysed by putative phosphotransacetylase: QO263_14045.
- L-Glutamate <=> L-Glutamine. L-Glutamine + H2O <=> L-Glutamate + Ammonia (R00256, EC 3.5.1.2). Catalysed by glutaminase: glsA (QO263_09230).
- L-Glutamate <=> D-Glutamate (R00260, EC 5.1.1.3). Catalysed by glutamate racemase: murI (QO263_00660).
- L-Glutamate <=> (S)-1-Pyrroline-5-carboxylate. (S)-1-Pyrroline-5-carboxylate + NAD+ + 2 H2O <=> L-Glutamate + NADH + H+ (R00707, EC 1.2.1.88). Catalysed by 1-pyrroline-5-carboxylate dehydrogenase: pruA.
- (4R)-4-Hydroxy-2-oxoglutarate <=> L-erythro-4-Hydroxyglutamate. L-erythro-4-Hydroxyglutamate + 2-Oxoglutarate <=> (4R)-4-Hydroxy-2-oxoglutarate + L-Glutamate (R05052, EC 2.6.1.1). Catalysed by aspartate aminotransferase: QO263_12250.
- L-erythro-4-Hydroxyglutamate <=> L-1-Pyrroline-3-hydroxy-5-carboxylate. L-1-Pyrroline-3-hydroxy-5-carboxylate + NAD+ + 2 H2O <=> L-erythro-4-Hydroxyglutamate + NADH + H+ (R04444, EC 1.2.1.88). Catalysed by 1-pyrroline-5-carboxylate dehydrogenase: pruA.
- L-erythro-4-Hydroxyglutamate <=> L-1-Pyrroline-3-hydroxy-5-carboxylate. L-1-Pyrroline-3-hydroxy-5-carboxylate + NADP+ + 2 H2O <=> L-erythro-4-Hydroxyglutamate + NADPH + H+ (R04445, EC 1.2.1.88). Catalysed by 1-pyrroline-5-carboxylate dehydrogenase: pruA.
- L-erythro-4-Hydroxyglutamate <=> L-4-Hydroxyglutamate semialdehyde. L-erythro-4-Hydroxyglutamate + NADH + H+ <=> L-4-Hydroxyglutamate semialdehyde + NAD+ + H2O (R05051, EC 1.2.1.88). Catalysed by 1-pyrroline-5-carboxylate dehydrogenase: pruA.
- Glycine <=> L-Threonine. L-Threonine <=> Glycine + Acetaldehyde (R00751, EC 4.1.2.48). Catalysed by threonine aldolase: ltaE (QO263_17450).
- Ammonia <=> Hydroxylamine. Ammonia + NAD+ + H2O <=> Hydroxylamine + NADH + H+ (R00143, EC 1.7.99.1). Catalysed by hydroxylamine reductase: hcp (QO263_04745).
- Ammonia <=> Carbamoyl phosphate. ATP + Ammonia + HCO3- <=> ADP + Carbamoyl phosphate + H2O (R00150, EC 2.7.2.2). Catalysed by carbamate kinase: arcC (QO263_16460).
- L-Aspartate <=> D-Aspartate (R00491, EC 5.1.1.13). Catalysed by aspartate racemase: QO263_06340.
- (S)-Lactate <=> Lactoyl-CoA. Lactoyl-CoA + Propanoate <=> (S)-Lactate + Propanoyl-CoA (R01449, EC 2.8.3.1). Catalysed by propionate CoA-transferase: QO263_09605, QO263_09640.
- Pyruvate <=> L-Cysteine. L-Cysteine + H2O <=> Hydrogen sulfide + Pyruvate + Ammonia (R00782, EC 4.4.1.13). Catalysed by cysteine-S-conjugate beta-lyase: QO263_08645.
- L-Cystine <=> Thiocysteine. L-Cystine + H2O <=> Pyruvate + Ammonia + Thiocysteine (R02408, EC 4.4.1.13). Catalysed by cysteine-S-conjugate beta-lyase: QO263_08645.
- L-Cysteate <=> 3-Sulfopyruvate. L-Cysteate + 2-Oxoglutarate <=> 3-Sulfopyruvate + L-Glutamate (R02433, EC 2.6.1.1). Catalysed by aspartate aminotransferase: QO263_12250.
- D-Alanine <=> D-Alanyl-D-alanine. ATP + 2 D-Alanine <=> ADP + Orthophosphate + D-Alanyl-D-alanine (R01150, EC 6.3.2.4). Catalysed by D-alanine-D-alanine ligase: QO263_03365, QO263_09475.
- 3-Sulfinylpyruvate <=> 3-Sulfino-L-alanine. 3-Sulfino-L-alanine + 2-Oxoglutarate <=> 3-Sulfinylpyruvate + L-Glutamate (R02619, EC 2.6.1.1). Catalysed by aspartate aminotransferase: QO263_12250.
- Mercaptopyruvate <=> L-Cysteine. L-Cysteine + 2-Oxoglutarate <=> Mercaptopyruvate + Glutamate (R00896, EC 2.6.1.1). Catalysed by aspartate aminotransferase: QO263_12250.
- Phosphoenolpyruvate <=> Pyruvate. Nucleoside triphosphate + Pyruvate <=> NDP + Phosphoenolpyruvate (R02320, EC 2.7.1.40). Catalysed by pyruvate kinase: pyk.
- Oxaloacetate <=> Pyruvate. Oxaloacetate + 2 Sodium cation <=> Pyruvate + CO2 + 2 Sodium cation (R12212, EC 7.2.4.2). Catalysed by carboxybiotin decarboxylase: QO263_06155, QO263_07535.
- L-Threonine O-3-phosphate <=> D-1-Aminopropan-2-ol O-phosphate. L-Threonine O-3-phosphate <=> D-1-Aminopropan-2-ol O-phosphate + CO2 (R06530, EC 4.1.1.81). Catalysed by threonine-phosphate decarboxylase: cobD (QO263_17200).
- 2-Oxoglutarate <=> Succinyl-CoA. 2-Oxoglutarate + CoA + NAD+ <=> Succinyl-CoA + CO2 + NADH + H+ (R08549, EC 1.2.1.105). Catalysed by dihydrolipoyl dehydrogenase: lpdA.
- D-Glutamate <=> D-Glutamine. D-Glutamine + H2O <=> D-Glutamate + Ammonia (R01579, EC 3.5.1.2). Catalysed by glutaminase: glsA.
- 5'-Methylthioadenosine <=> 5'-S-Methyl-5'-thioinosine. 5'-Methylthioadenosine + H2O <=> 5'-S-Methyl-5'-thioinosine + Ammonia (R09660, EC 3.5.4.31). Catalysed by 5-methylthioadenosine/S-adenosylhomocysteine deaminase: QO263_06900.
- 2-Methylpropanoyl-CoA <=> 2-Methylprop-2-enoyl-CoA. 2-Methylpropanoyl-CoA + Acceptor <=> 2-Methylprop-2-enoyl-CoA + Reduced acceptor (R02661, EC 1.3.8.1). Catalysed by butyryl-CoA dehydrogenase: QO263_17895, QO263_18115.
- 2-Phenylacetamide <=> Phenylacetic acid. 2-Phenylacetamide + H2O <=> Phenylacetic acid + Ammonia (R02540, EC 3.5.1.4). Catalysed by amidase: QO263_02835.
- Glycerone phosphate <=> Methylglyoxal. Glycerone phosphate <=> Methylglyoxal + Orthophosphate (R01016, EC 4.2.3.3). Catalysed by methylglyoxal synthase: mgsA (QO263_10585).
- GTP <=> Guanosine 3'-diphosphate 5'-triphosphate. ATP + GTP <=> AMP + Guanosine 3'-diphosphate 5'-triphosphate (R00429, EC 2.7.6.5). Catalysed by GTP diphosphokinase / guanosine-3',5'-bis(diphosphate) 3'-diphosphatase: QO263_11390; GTP pyrophosphokinase: QO263_09695.
- Guanosine 3',5'-bis(diphosphate) <=> GDP. Guanosine 3',5'-bis(diphosphate) + H2O <=> GDP + Diphosphate (R00336, EC 3.1.7.2). Catalysed by GTP diphosphokinase / guanosine-3',5'-bis(diphosphate) 3'-diphosphatase: QO263_11390.
- GDP <=> GTP. GTP + Pyruvate <=> GDP + Phosphoenolpyruvate (R00430, EC 2.7.1.40). Catalysed by pyruvate kinase: pyk.
- Guanine <=> GMP. GMP + Diphosphate <=> Guanine + 5-Phospho-alpha-D-ribose 1-diphosphate (R01229, EC 2.4.2.8). Catalysed by hypoxanthine phosphoribosyltransferase: hpt (QO263_04900), hpt (QO263_15170).
